One subsystem of Path2Models BMID000000140820, a genome-scale metabolic model of Coxiella burnetii (strain CbuK_Q154): 17 reactions and 20 genes.
The model assigns no subsystems; reactions are grouped by the KEGG pathway of their KEGG reaction, so a group may be only a fragment of its pathway. Arrows are two-way because the pipeline did not curate directions.

reaction | equation | compartment | EC | gene rule | PMID
L-Valine:2-oxoglutarate aminotransferase | 3-methyl-2-oxobutanoate + L-glutamate <-> L-valine zwitterion + 2-oxoglutarate | intracellular | 2.6.1.42, 2.6.1.6 | CbuK_1649 or CbuK_1615 or MetaCyc_GHWU_1645_MONOMER | -
L-aspartate 1-carboxy-lyase (beta-alanine-forming) | H(+) + L-aspartate(1-) <-> CO(2) + beta-alanine zwitterion | intracellular | 4.1.1.11, 4.1.1.15 | CbuK_1646 or MetaCyc_GHWU_1642_MONOMER | -
(R)-Pantoate:beta-alanine ligase (AMP-forming) | H(+) + diphosphate(3-) + AMP + (R)-pantothenate <-> beta-alanine zwitterion + ATP + (R)-pantoate | intracellular | 6.3.2.1 | CbuK_1645 or MetaCyc_GHWU_1641_MONOMER | -
Pantothenate amidohydrolase | H2O + (R)-pantothenate <-> beta-alanine zwitterion + (R)-pantoate | intracellular | 3.5.1.22 | CbuK_1645 | -
(R)-Pantoate:NADP+ 2-oxidoreductase | H(+) + NADPH + 2-dehydropantoate <-> NADP(+) + (R)-pantoate | intracellular | 1.1.1.169 | - | -
N-[(R)-4'-Phosphopantothenoyl]-L-cysteine carboxy-lyase | H(+) + N-[(R)-4-phosphonatopantothenoyl]-L-cysteinate <-> CO(2) + D-pantetheine 4'-phosphate | intracellular | 4.1.1.36 | CbuK_0751 or MetaCyc_GHWU_749_MONOMER | -
ATP:pantothenate 4'-phosphotransferase | H(+) + D-pantetheine 4'-phosphate + ADP <-> pantetheine + ATP | intracellular | 2.7.1.33, 2.7.1.34 | CbuK_0390 | -
ATP:pantetheine-4'-phosphate adenylyltransferase | H(+) + ATP + D-pantetheine 4'-phosphate <-> diphosphate(3-) + 3'-dephospho-CoA(2-) | intracellular | 2.7.7.3 | CbuK_0484 or MetaCyc_GHWU_482_MONOMER | -
ATP:dephospho-CoA 3'-phosphotransferase | H(+) + CoA + ADP <-> ATP + 3'-dephospho-CoA(2-) | intracellular | 2.7.1.24 | CbuK_1900 or MetaCyc_GHWU_1895_MONOMER | -
Dephospho-CoA nucleotidohydrolase | H2O + 3'-dephospho-CoA(2-) <-> 2 H(+) + AMP + D-pantetheine 4'-phosphate | intracellular | 3.6.1.9 | CbuK_0484 | -
[Acyl-carrier-protein] 4'-pantetheine-phosphohydrolase | H2O + holo-[acyl-carrier protein] <-> apo-[acyl-carrier protein] + D-pantetheine 4'-phosphate | intracellular | 3.1.4.14 | - | -
CoA:apo-[acyl-carrier-protein] pantetheinephosphotransferase | CoA + apo-[acyl-carrier protein] <-> adenosine 3',5'-bisphosphate + holo-[acyl-carrier protein] | intracellular | 2.7.8.-, 2.7.8.7 | CbuK_0411 or MetaCyc_GHWU_220_MONOMER or MetaCyc_GHWU_409_MONOMER | -
(R)-4'-Phosphopantothenate:L-cysteine ligase | H(+) + diphosphate(3-) + AMP + N-[(R)-4-phosphonatopantothenoyl]-L-cysteinate <-> ATP + (R)-4'-phosphopantothenate + L-cysteine zwitterion | intracellular | 6.3.2.5 | CbuK_0751 | -
(R)-4'-Phosphopantothenate:L-cysteine ligase | (R)-4'-phosphopantothenate + L-cysteine zwitterion + CTP(3-) <-> H(+) + diphosphate(3-) + CMP + N-[(R)-4-phosphonatopantothenoyl]-L-cysteinate | intracellular | 6.3.2.5 | CbuK_0751 or MetaCyc_GHWU_749_MONOMER | -
ATP:pantothenate 4'-phosphotransferase | H(+) + N-[(R)-4-phosphonatopantothenoyl]-L-cysteinate + ADP <-> ATP + N-[(R)-pantothenoyl]-L-cysteinate | intracellular | 2.7.1.33 | CbuK_0390 | -
ATP:pantothenate 4'-phosphotransferase | H(+) + (R)-4'-phosphopantothenate + ADP <-> ATP + (R)-pantothenate | intracellular | 2.7.1.33 | CbuK_0390 or MetaCyc_GHWU_388_MONOMER | -
5,10-Methylenetetrahydrofolate:3-methyl-2-oxobutanoate hydroxymethyltransferase | (6R)-5,10-methylenetetrahydrofolate + H2O + 3-methyl-2-oxobutanoate <-> (6S)-5,6,7,8-tetrahydrofolate + 2-dehydropantoate | intracellular | 2.1.2.11 | CbuK_1644 or MetaCyc_GHWU_1640_MONOMER | -

Genes: CbuK_1649, CbuK_1615, MetaCyc_GHWU_1645_MONOMER, CbuK_1645, MetaCyc_GHWU_1641_MONOMER, CbuK_1646, MetaCyc_GHWU_1642_MONOMER, CbuK_1900, MetaCyc_GHWU_1895_MONOMER, CbuK_0390, CbuK_0751, MetaCyc_GHWU_749_MONOMER, MetaCyc_GHWU_388_MONOMER, CbuK_1644, MetaCyc_GHWU_1640_MONOMER, CbuK_0484, MetaCyc_GHWU_482_MONOMER, CbuK_0411, MetaCyc_GHWU_220_MONOMER, MetaCyc_GHWU_409_MONOMER

Subsystem: Pantothenate and CoA biosynthesis